SRR9222463.asm1 (Gibbons-Lab/2021_microbiome_course_data): Valine, leucine, and isoleucine metabolism
Organism: an organism or community that the file does not name
21 reactions and 10 genes.
The model file names no subsystems; reactions are grouped by the subsystem or pathway that their identifiers have in BiGG, VMH, KEGG or MetaCyc, so a group may be only a fragment of its pathway.

1. 3-hydroxyisobutyryl-CoA hydrolase, EC 3.1.2.4
   (S)-3-Hydroxyisobutyryl-CoA + H2O -> 3-Hydroxy-2-methylpropanoate + CoA + H+  (cytosol)
   MetaNetX MNXR137943

2. 3-hydroxyisobutyrate dehydrogenase, EC 1.1.1.35
   3-Hydroxy-2-methylpropanoate + NAD+ -> H+ + (S)-Methylmalonate semialdehyde + NADH  (cytosol)
   Genes: k79_123_8
   MetaNetX MNXR100633

3. Acyl CoA dehydrogenase  isobutyryl CoA, EC 1.3.99.2
   2 Isobutyryl-CoA + O2 -> 2 2-Methylprop-2-enoyl-CoA + 2 H2O  (cytosol)
   MetaNetX MNXR95362

4. IBHH
   2 methylbutyraldehyde + NADH <-> H+ + Isobutanol + NAD+  (cytosol)
   Genes: k79_112_31 or k79_27_18

5. Isoleucine transaminase, EC 2.6.1.42
   2-Oxoglutarate + L-Isoleucine <-> (S)-3-Methyl-2-oxopentanoate + L-Glutamate  (cytosol)
   Genes: k79_15_51
   Rhea 24801, 24802; KEGG R02199; MetaNetX MNXR96228

6. Leucine transaminase, EC 2.6.1.42, 2.6.1.6, 2.6.1.67
   2-Oxoglutarate + L-Leucine <-> 4-Methyl-2-oxopentanoate + L-Glutamate  (cytosol)
   Genes: k79_15_51
   Rhea 18321, 18322; KEGG R01090; MetaNetX MNXR96229

7. Valine transaminase, EC 2.6.1.42, 2.6.1.6
   2-Oxoglutarate + L-Valine <-> 3-Methyl-2-oxobutanoate + L-Glutamate  (cytosol)
   Genes: k79_15_51
   Rhea 24813, 24814; KEGG R01214; MetaNetX MNXR96230

8. 2-isopropylmalate synthase, EC 2.3.3.13
   3-Methyl-2-oxobutanoate + Acetyl-CoA + H2O -> 3-Carboxy-3-hydroxy-4-methylpentanoate + CoA + H+  (cytosol)
   Genes: k79_153_14
   Rhea 21524, 21525; KEGG R01213; MetaNetX MNXR100879

9. 2-isopropylmalate hydratase, EC 4.2.1.33
   2-Isopropylmaleate + H2O <-> 3-Carboxy-3-hydroxy-4-methylpentanoate  (cytosol)
   Genes: k79_153_13
   Rhea 16293, 16294; KEGG R03968; MetaNetX MNXR100826

10. Valine-pyruvate aminotransferase, EC 2.6.1.66
   3-Methyl-2-oxobutanoate + L-Alanine <-> Pyruvate + L-Valine  (cytosol)
   Genes: k79_153_32
   Rhea 22912, 22913; KEGG R01215; MetaNetX MNXR105217

11. 2-aceto-2-hydroxybutanoate synthase, EC 2.2.1.6
   2-Oxobutanoate + H+ + Pyruvate -> (S)-2-Aceto-2-hydroxybutanoate + CO2  (cytosol)
   Rhea 27654, 27655; KEGG R08648; MetaNetX MNXR95260

12. Ketol-acid reductoisomerase (2-Acetolactate), EC 1.1.1.86
   (S)-2-Aceto-2-hydroxybutanoate + H+ + NADPH <-> (R)-2,3-Dihydroxy-3-methylpentanoate + NADP+  (cytosol)
   Rhea 13493, 13494; MetaNetX MNXR100902

13. Dihydroxy-acid dehydratase (2,3-dihydroxy-3-methylpentanoate), EC 4.2.1.9
   (R)-2,3-Dihydroxy-3-methylpentanoate -> (S)-3-Methyl-2-oxopentanoate + H2O  (cytosol)
   Rhea 27694, 27695; KEGG R05070; MetaNetX MNXR97359

14. Acetolactate synthase, EC 2.2.1.6
   H+ + 2 Pyruvate -> (S)-2-Acetolactate + CO2  (cytosol)
   Rhea 25249, 25250; KEGG R00226; MetaNetX MNXR95271

15. Ketol-acid reductoisomerase (2,3-dihydroxy-3-methylbutanoate), EC 1.1.1.383, 1.1.1.86
   (R)-2,3-Dihydroxy-3-methylbutanoate + NADP+ <-> (S)-2-Acetolactate + H+ + NADPH  (cytosol)
   Rhea 22068, 22069; KEGG R04439; MetaNetX MNXR97523

16. 3-isopropylmalate dehydrogenase, EC 1.1.1.85
   3-Carboxy-2-hydroxy-4-methylpentanoate + NAD+ -> 3-Carboxy-4-methyl-2-oxopentanoate + H+ + NADH  (cytosol)
   Genes: k79_153_12
   Rhea 10892, 10893; KEGG R04426; MetaNetX MNXR100878

17. 2-Oxo-4-methyl-3-carboxypentanoate decarboxylation, EC 1.1.1.85
   3-Carboxy-4-methyl-2-oxopentanoate + H+ -> 4-Methyl-2-oxopentanoate + CO2  (cytosol)
   Genes: k79_153_12 or k79_15_51 (can also be spontaneous)
   Rhea 25078, 25079; KEGG R01652; MetaNetX MNXR102180

18. 3-isopropylmalate dehydratase, EC 4.2.1.33
   3-Carboxy-2-hydroxy-4-methylpentanoate <-> 2-Isopropylmaleate + H2O  (cytosol)
   Genes: k79_153_13
   Rhea 10676, 10677; KEGG R04001; MetaNetX MNXR100827

19. Methylmalonate semialdehyde dehydrogenase, EC 1.2.1.27
   2-Methyl-3-oxopropanoate + CoA + NAD+ -> CO2 + NADH + Propanoyl-CoA  (cytosol)
   KEGG R00922; MetaNetX MNXR101662

20. L-threonine deaminase, EC 4.3.1.19
   L-Threonine -> 2-Oxobutanoate + Ammonium  (cytosol)
   Genes: k79_183_26 or k79_75_15
   Rhea 22108, 22109; KEGG R00996; MetaNetX MNXR104714

21. Dihydroxy-acid dehydratase (2,3-dihydroxy-3-methylbutanoate), EC 4.2.1.9
   (R)-2,3-Dihydroxy-3-methylbutanoate -> 3-Methyl-2-oxobutanoate + H2O  (cytosol)
   Rhea 24809, 24810; KEGG R04441; MetaNetX MNXR97358